A KEGG organism pathway
Organism: Edwardsiella sp. EA181011 (Prokaryotes > Bacteria > Enterobacteria > Edwardsiella)
The steps and any description are KEGG's general ones. This genome's genes are matched to them by orthology.
Only part of this genome's gene assignments is listed here.

Reaction sequence 1:
(1) L-Serine <=> O-Acetyl-L-serine. L-Serine + Acetyl-CoA <=> O-Acetyl-L-serine + CoA (R00586, EC 2.3.1.30). Catalysed by serine O-acetyltransferase: cysE (QY76_03305), QY76_10460.
(2) O-Acetyl-L-serine + Hydrogen sulfide => L-Cysteine. O-Acetyl-L-serine + Hydrogen sulfide <=> L-Cysteine + Acetate (R00897, EC 2.5.1.47). Catalysed by cysteine synthase: QY76_14560.

Reaction sequence 2:
(1) L-Serine + L-Homocysteine => L-Cystathionine. L-Serine + L-Homocysteine <=> L-Cystathionine + H2O (R01290, EC 4.2.1.22). Catalysed by cystathionine beta-synthase: QY76_10590.
(2) L-Cystathionine <=> L-Cysteine. L-Cystathionine + H2O <=> L-Cysteine + Ammonia + 2-Oxobutanoate (R01001, EC 4.4.1.1). Catalysed by cystathionine gamma-lyase: QY76_10585.

Reaction sequence 3 (genes listed for only part of it):
(1) L-Aspartate => 4-Phospho-L-aspartate. ATP + L-Aspartate <=> ADP + 4-Phospho-L-aspartate (R00480, EC 2.7.2.4). Catalysed by aspartate kinase: QY76_01800; bifunctional aspartokinase / homoserine dehydrogenase 2: metL (QY76_03440).
(2) 4-Phospho-L-aspartate => L-Aspartate 4-semialdehyde. L-Aspartate 4-semialdehyde + Orthophosphate + NADP+ <=> 4-Phospho-L-aspartate + NADPH + H+ (R02291, EC 1.2.1.11). Catalysed by aspartate-semialdehyde dehydrogenase: QY76_03760.
(3) L-Aspartate 4-semialdehyde <=> L-Homoserine. L-Homoserine + NAD+ <=> L-Aspartate 4-semialdehyde + NADH + H+ (R01773, EC 1.1.1.3). Catalysed by bifunctional aspartokinase / homoserine dehydrogenase 2: metL. Alternatively: L-Homoserine + NADP+ <=> L-Aspartate 4-semialdehyde + NADPH + H+ (R01775, EC 1.1.1.3). Catalysed by bifunctional aspartokinase / homoserine dehydrogenase 2: metL.
(4) L-Homoserine <=> O-Succinyl-L-homoserine. Succinyl-CoA + L-Homoserine <=> CoA + O-Succinyl-L-homoserine (R01777, EC 2.3.1.46). Catalysed by homoserine O-succinyltransferase/O-acetyltransferase: QY76_04575.
(5) O-Succinyl-L-homoserine => L-Cystathionine. Reaction R03260.
(6) From the product of step 3: L-Homoserine => O-Phospho-L-homoserine. ATP + L-Homoserine <=> ADP + O-Phospho-L-homoserine (R01771, EC 2.7.1.39). Catalysed by homoserine kinase: QY76_00065.
(7) O-Phospho-L-homoserine => L-Cystathionine. Reaction R13363.
(8) L-Cystathionine => L-Homocysteine. L-Cystathionine + H2O <=> L-Homocysteine + Ammonia + Pyruvate (R01286, EC 4.4.1.13). Catalysed by cysteine-S-conjugate beta-lyase: QY76_12780.
(9) L-Homocysteine => L-Methionine. 5-Methyltetrahydrofolate + L-Homocysteine <=> Tetrahydrofolate + L-Methionine (R00946, EC 2.1.1.13). Catalysed by 5-methyltetrahydrofolate--homocysteine methyltransferase: metH (QY76_01805). Alternatively: 5-Methyltetrahydropteroyltri-L-glutamate + L-Homocysteine <=> Tetrahydropteroyltri-L-glutamate + L-Methionine (R04405, EC 2.1.1.14). Catalysed by 5-methyltetrahydropteroyltriglutamate--homocysteine methyltransferase: QY76_02130.

Reaction sequence 4 (genes listed for only part of it):
(1) L-Methionine => S-Adenosyl-L-methionine. Orthophosphate + Diphosphate + S-Adenosyl-L-methionine <=> ATP + L-Methionine + H2O (R00177, EC 2.5.1.6). Catalysed by S-adenosylmethionine synthetase: QY76_05520.
(2) S-Adenosyl-L-methionine => S-Adenosyl-L-homocysteine. Reaction R10404.
(3) S-Adenosyl-L-homocysteine => S-Ribosyl-L-homocysteine. S-Adenosyl-L-homocysteine + H2O <=> S-Ribosyl-L-homocysteine + Adenine (R00194, EC 3.2.2.9). Catalysed by adenosylhomocysteine nucleosidase: QY76_06600.
(4) S-Ribosyl-L-homocysteine => L-Homocysteine. S-Ribosyl-L-homocysteine <=> (S)-4,5-Dihydroxypentane-2,3-dione + L-Homocysteine (R01291, EC 4.4.1.21). Catalysed by S-ribosylhomocysteine lyase: QY76_06060.
(5) L-Homocysteine => L-Cystathionine. Reaction R10305.
(6) L-Cystathionine <=> L-Cysteine. Reaction R01001 (QY76_10585), as in step 2 of reaction sequence 2.

Further reactions:
  5'-Methylthioadenosine => 5-Methylthio-D-ribose. 5'-Methylthioadenosine + H2O <=> Adenine + 5-Methylthio-D-ribose (R01401, EC 3.2.2.9). Catalysed by adenosylhomocysteine nucleosidase: QY76_06600.
  5'-Methylthioadenosine => S-Methyl-5-thio-D-ribose 1-phosphate. 5'-Methylthioadenosine + Orthophosphate <=> Adenine + S-Methyl-5-thio-D-ribose 1-phosphate (R01402, EC 2.4.2.28). Catalysed by purine-nucleoside/S-methyl-5'-thioadenosine phosphorylase / adenosine deaminase: QY76_06165.
  5'-Methylthioadenosine => 5'-S-Methyl-5'-thioinosine. 5'-Methylthioadenosine + H2O <=> 5'-S-Methyl-5'-thioinosine + Ammonia (R09660, EC 3.5.4.31). Catalysed by 5-methylthioadenosine/S-adenosylhomocysteine deaminase: QY76_15280.
  S-Adenosyl-L-methionine => N-Acyl-L-homoserine lactone + 5'-Methylthioadenosine. Acyl-[acyl-carrier protein] + S-Adenosyl-L-methionine <=> Acyl-carrier protein + 5'-Methylthioadenosine + N-Acyl-L-homoserine lactone (R08940, EC 2.3.1.184). Catalysed by acyl homoserine lactone synthase: QY76_07550.
  S-Inosyl-L-homocysteine => S-Adenosyl-L-homocysteine. S-Adenosyl-L-homocysteine + H2O <=> S-Inosyl-L-homocysteine + Ammonia (R00193, EC 3.5.4.28). Catalysed by 5-methylthioadenosine/S-adenosylhomocysteine deaminase: QY76_15280.
  L-Homoserine => O-Acetyl-L-homoserine. Acetyl-CoA + L-Homoserine <=> CoA + O-Acetyl-L-homoserine (R01776, EC 2.3.1.31). Catalysed by homoserine O-succinyltransferase/O-acetyltransferase: QY76_04575.
  2-Oxobutanoate <=> (S)-2-Aminobutanoate. (S)-2-Aminobutanoate + 2-Oxoglutarate <=> 2-Oxobutanoate + L-Glutamate (R10991, EC 2.6.1.42). Catalysed by branched-chain amino acid aminotransferase: QY76_02405.
  (S)-2-Aminobutanoate => gamma-L-Glutamyl-L-2-aminobutyrate. ATP + L-Glutamate + (S)-2-Aminobutanoate <=> ADP + Orthophosphate + gamma-L-Glutamyl-L-2-aminobutyrate (R10993, EC 6.3.2.2). Catalysed by glutamate---cysteine ligase: QY76_06055.
  L-Cysteine <=> Pyruvate. L-Cysteine + H2O <=> Hydrogen sulfide + Pyruvate + Ammonia (R00782, EC 4.4.1.1, 4.4.1.13). Catalysed by cystathionine gamma-lyase: QY76_10585; cysteine-S-conjugate beta-lyase: QY76_12780.
  3-Sulfino-L-alanine => 3-Sulfinylpyruvate. 3-Sulfino-L-alanine + 2-Oxoglutarate <=> 3-Sulfinylpyruvate + L-Glutamate (R02619, EC 2.6.1.1). Catalysed by aspartate aminotransferase: QY76_14065.
  L-Cysteine <=> Mercaptopyruvate. L-Cysteine + 2-Oxoglutarate <=> Mercaptopyruvate + Glutamate (R00896, EC 2.6.1.1). Catalysed by aspartate aminotransferase: QY76_14065.
  L-Cysteate <=> 3-Sulfopyruvate. L-Cysteate + 2-Oxoglutarate <=> 3-Sulfopyruvate + L-Glutamate (R02433, EC 2.6.1.1). Catalysed by aspartate aminotransferase: QY76_14065.
  L-Cystine => Thiocysteine. L-Cystine + H2O <=> Pyruvate + Ammonia + Thiocysteine (R02408, EC 4.4.1.1, 4.4.1.13). Catalysed by cystathionine gamma-lyase: QY76_10585; cysteine-S-conjugate beta-lyase: QY76_12780.
  L-Serine => Dehydroalanine. L-Serine <=> Dehydroalanine + H2O (R00590, EC 4.3.1.17). Catalysed by L-serine dehydratase: QY76_09085, QY76_11060.
  O-Phospho-L-serine <=> 3-Phosphonooxypyruvate. O-Phospho-L-serine + 2-Oxoglutarate <=> 3-Phosphonooxypyruvate + L-Glutamate (R04173, EC 2.6.1.52). Catalysed by phosphoserine aminotransferase: QY76_09430.
  3-Phosphonooxypyruvate <=> 3-Phospho-D-glycerate. 3-Phospho-D-glycerate + NAD+ <=> 3-Phosphonooxypyruvate + NADH + H+ (R01513, EC 1.1.1.95). Catalysed by D-3-phosphoglycerate dehydrogenase / 2-oxoglutarate reductase: QY76_05585.
  O-Phospho-L-serine => L-Cysteine. O-Phospho-L-serine + Hydrogen sulfide <=> L-Cysteine + Orthophosphate (R07274, EC 2.5.1.47). Catalysed by cysteine synthase: QY76_14560.
  L-Methionine S-oxide => L-Methionine. L-Methionine + Thioredoxin disulfide + H2O <=> L-Methionine S-oxide + Thioredoxin (R02025, EC 1.8.4.14). Catalysed by L-methionine (R)-S-oxide reductase: QY76_11860.
  (2R)-3-Sulfolactate <=> 3-Sulfopyruvate. (2R)-3-Sulfolactate + NAD+ <=> 3-Sulfopyruvate + NADH + H+ (R07136, EC 1.1.1.37). Catalysed by malate dehydrogenase: QY76_00970.

The pathway described above: Cysteine and methionine metabolism - Edwardsiella sp. EA181011
KEGG pathway edw00270
Class: Metabolism > Amino acid metabolism

Modules complete in this genome:
  Cysteine biosynthesis, serine => cysteine (M00021)
  Cysteine biosynthesis, homocysteine + serine => cysteine (M00338)
